One subsystem of Path2Models BMID000000142050, a genome-scale metabolic model of Corynebacterium diphtheriae (strain 241): 2 reactions and 1 gene.
The model assigns no subsystems; reactions are grouped by the KEGG pathway of their KEGG reaction, so a group may be only a fragment of its pathway. Arrows are two-way because the pipeline did not curate directions.

reaction | equation | compartment | EC | gene rule | PMID
Glutathione: 15-HPETE oxidoreductase | 15(S)-HPETE(1-) + 2 glutathione ⇌ glutathione disulfide(2-) + H2O + 15(S)-HETE(1-) | intracellular | 1.11.1.9 | CD241_1837 | -
Glutathione: 5-HPETE oxidoreductase | 2 glutathione + 5(S)-HPTE ⇌ glutathione disulfide(2-) + H2O + 5-hydroxy-6E,8Z,11Z,14Z-icosatetraenoate | intracellular | 1.11.1.9 | CD241_1837 | -

Subsystem: Arachidonic acid metabolism